Cardiolipin Biosynthesis CL(16:1(9Z)/18:0/18:1(9Z)/20:2(11Z,14Z)) (SMP0640739)

Organism: Rattus norvegicus
Category: Metabolite Pathway / Metabolic
Propagated by homology from SMP0209892

Summary
Cardiolipin (CL) is an important component of the inner mitochondrial membrane where it constitutes about 20% of the total lipid composition. It is essential for the optimal function of numerous enzymes that are involved in mitochondrial energy metabolism (Wikipedia). Cardiolipin biosynthesis occurs mainly in the mitochondria, but there also exists an alternative synthesis route for CDP-diacylglycerol that takes place in the endoplasmic reticulum. This second route may supplement this pathway. All membrane-localized enzymes are coloured dark green in the image. First, dihydroxyacetone phosphate (or glycerone phosphate) from glycolysis is used by the cytosolic enzyme glycerol-3-phosphate dehydrogenase [NAD(+)] to synthesize sn-glycerol 3-phosphate. Second, the mitochondrial outer membrane enzyme glycerol-3-phosphate acyltransferase esterifies an acyl-group to the sn-1 position of sn-glycerol 3-phosphate to form 1-acyl-sn-glycerol 3-phosphate (lysophosphatidic acid or LPA). Third, the enzyme 1-acyl-sn-glycerol-3-phosphate acyltransferase converts LPA into phosphatidic acid (PA or 1,2-diacyl-sn-glycerol 3-phosphate) by esterifying an acyl-group to the sn-2 position of the glycerol backbone. PA is then transferred to the inner mitochondrial membrane to continue cardiolipin synthesis. Fourth, magnesium-dependent phosphatidate cytidylyltransferase catalyzes the conversion of PA into CDP-diacylglycerol. Fifth, CDP-diacylglycerol--glycerol-3-phosphate 3-phosphatidyltransferase synthesizes phosphatidylglycerophosphate (PGP). Sixth, phosphatidylglycerophosphatase and protein-tyrosine phosphatase dephosphorylates PGP to form phosphatidylglycerol (PG). Last, cardiolipin synthase catalyzes the synthesis of cardiolipin by transferring a phosphatidyl group from a second CDP-diacylglycerol to PG. It requires a divalent metal cation cofactor.

References
PMID 15057822, PMID 22673903, PMID 15489334, PMID 15632090